One subsystem of SRR9274917.asm1 (Gibbons-Lab/2021_microbiome_course_data), a genome-scale metabolic model of an organism or community that the file does not name: 95 reactions and 10 genes.
The model file names no subsystems; reactions are grouped by the subsystem or pathway that their identifiers have in BiGG, VMH, KEGG or MetaCyc, so a group may be only a fragment of its pathway.

1. 2-acyl-glycerophospho-ethanolamine acyltransferase (n-C14:0)
   2-Acyl-sn-glycero-3-phosphoethanolamine (n-C14:0) + ATP + Tetradecanoate (n-C14:0) → AMP + Phosphatidylethanolamine (ditetradecanoyl, n-C14:0) + Diphosphate  (cytosol)
   Genes: k141_115_13

2. 2-acyl-glycerophospho-ethanolamine acyltransferase (n-C16:0), EC 2.3.1.40
   2-Acyl-sn-glycero-3-phosphoethanolamine (n-C16:0) + ATP + Hexadecanoate (n-C16:0) → AMP + Phosphatidylethanolamine (dihexadecanoyl, n-C16:0) + Diphosphate  (cytosol)
   Genes: k141_115_13

3. 2-acyl-glycerophospho-ethanolamine acyltransferase (n-C18:0), EC 2.3.1.40
   2-Acyl-sn-glycero-3-phosphoethanolamine (n-C18:0) + ATP + Octadecanoate (n-C18:0) → AMP + Phosphatidylethanolamine (dioctadecanoyl, n-C18:0) + Diphosphate  (cytosol)
   Genes: k141_115_13

4. 2-acyl-glycerophospho-ethanolamine acyltransferase (n-C18:1)
   2-Acyl-sn-glycero-3-phosphoethanolamine (n-C18:1) + ATP + Octadecenoate (n-C18:1) → AMP + Phosphatidylethanolamine (dioctadec-11-enoyl, n-C18:1) + Diphosphate  (cytosol)
   Genes: k141_115_13

5. 2-acyl-glycerophospho-glycerol acyltransferase (n-C14:0)
   2-Acyl-sn-glycero-3-phosphoglycerol (n-C14:0) + ATP + Tetradecanoate (n-C14:0) → AMP + Phosphatidylglycerol (ditetradecanoyl, n-C14:0) + Diphosphate  (cytosol)
   Genes: k141_115_13

6. 2-acyl-glycerophospho-glycerol acyltransferase (n-C16:0)
   2-Acyl-sn-glycero-3-phosphoglycerol (n-C16:0) + ATP + Hexadecanoate (n-C16:0) → AMP + Phosphatidylglycerol (dihexadecanoyl, n-C16:0) + Diphosphate  (cytosol)
   Genes: k141_115_13

7. Cardiolipin synthase (n-C16:0)
   2 Phosphatidylglycerol (dihexadecanoyl, n-C16:0) ⇌ Cardiolipin (tetrahexadecanoyl, n-C16:0) + Glycerol  (cytosol)

8. CLS
   CDP-1,2-dihexadecanoylglycerol + Phosphatidylglycerol (dihexadecanoyl, n-C16:0) ⇌ Cardiolipin (tetrahexadecanoyl, n-C16:0) + CMP + H+  (cytosol)

9. 2-acyl-glycerophospho-glycerol acyltransferase (n-C18:0)
   2-Acyl-sn-glycero-3-phosphoglycerol (n-C18:0) + ATP + Octadecanoate (n-C18:0) → AMP + Phosphatidylglycerol (dioctadecanoyl, n-C18:0) + Diphosphate  (cytosol)
   Genes: k141_115_13

10. 2-acyl-glycerophospho-glycerol acyltransferase (n-C18:1)
   2-Acyl-sn-glycero-3-phosphoglycerol (n-C18:1) + ATP + Octadecenoate (n-C18:1) → AMP + Phosphatidylglycerol (dioctadec-11-enoyl, n-C18:1) + Diphosphate  (cytosol)
   Genes: k141_115_13

11. Acyl-(acyl carrier protein):phosphate acyltransferase (C12:0)
   Dodecanoyl-ACP (n-C12:0ACP) + H+ + Phosphate → Acyl carrier protein + Dodecanoly-phosphate (n-C12:0)  (cytosol)

12. Acylphosphatase (C12:0)
   Dodecanoly-phosphate (n-C12:0) + H2O → Dodecanoate (n-C12:0) + 2 H+ + Phosphate  (cytosol)
   Genes: k141_4_38

13. 2-acyl-glycerophospho-ethanolamine acyltransferase (n-C12:0)
   2-Acyl-sn-glycero-3-phosphoethanolamine (n-C12:0) + ATP + Dodecanoate (n-C12:0) → AMP + Phosphatidylethanolamine (didodecanoyl, n-C12:0) + Diphosphate  (cytosol)
   Genes: k141_115_13

14. 2-acyl-glycerophospho-glycerol acyltransferase (n-C12:0)
   2-Acyl-sn-glycero-3-phosphoglycerol (n-C12:0) + ATP + Dodecanoate (n-C12:0) → AMP + Phosphatidylglycerol (didodecanoyl, n-C12:0) + Diphosphate  (cytosol)
   Genes: k141_115_13

15. Acyl-(acyl carrier protein):phosphate acyltransferase (C14:1)
   H+ + Phosphate + Cis-tetradec-7-enoyl-[acyl-carrier protein] (n-C14:1) → Acyl carrier protein + Tetradecanoyl-phosphate (n-C14:1)  (cytosol)

16. Acylphosphatase (C14:1)
   H2O + Tetradecanoyl-phosphate (n-C14:1) → 2 H+ + Phosphate + Tetradecenoate (n-C14:1)  (cytosol)
   Genes: k141_4_38

17. 2-acyl-glycerophospho-ethanolamine acyltransferase (n-C14:1)
   2-Acyl-sn-glycero-3-phosphoethanolamine (n-C14:1) + ATP + Tetradecenoate (n-C14:1) → AMP + Phosphatidylethanolamine (ditetradec-7-enoyl, n-C14:1) + Diphosphate  (cytosol)
   Genes: k141_115_13

18. 2-acyl-glycerophospho-glycerol acyltransferase (n-C14:1)
   2-Acyl-sn-glycero-3-phosphoglycerol (n-C14:1) + ATP + Tetradecenoate (n-C14:1) → AMP + Phosphatidylglycerol (ditetradec-7-enoyl, n-C14:1) + Diphosphate  (cytosol)
   Genes: k141_115_13

19. Acyl-(acyl carrier protein):phosphate acyltransferase (C16:1)
   H+ + Cis-hexadec-9-enoyl-[acyl-carrier protein] (n-C16:1) + Phosphate → Acyl carrier protein + Hexadecanoyl-phosphate (n-C16:1)  (cytosol)

20. Acylphosphatase (C16:1)
   H2O + Hexadecanoyl-phosphate (n-C16:1) → 2 H+ + Hexadecenoate (n-C16:1) + Phosphate  (cytosol)
   Genes: k141_4_38

21. 2-acyl-glycerophospho-ethanolamine acyltransferase (n-C16:1)
   2-Acyl-sn-glycero-3-phosphoethanolamine (n-C16:1) + ATP + Hexadecenoate (n-C16:1) → AMP + Phosphatidylethanolamine (dihexadec-9enoyl, n-C16:1) + Diphosphate  (cytosol)
   Genes: k141_115_13

22. 2-acyl-glycerophospho-glycerol acyltransferase (n-C16:1)
   2-Acyl-sn-glycero-3-phosphoglycerol (n-C16:1) + ATP + Hexadecenoate (n-C16:1) → AMP + Phosphatidylglycerol (dihexadec-9-enoyl, n-C16:1) + Diphosphate  (cytosol)
   Genes: k141_115_13

23. Aldose reductase (acetol)
   Acetol cytosol + H+ + NADH → (R)-Propane-1,2-diol + NAD+  (cytosol)
   Genes: k141_35_20

24. Diacylglycerol kinase (n-C14:0)
   1,2-Diacyl-sn-glycerol (ditetradecanoyl, n-C14:0) + ATP → ADP + H+ + 1,2-ditetradecanoyl-sn-glycerol 3-phosphate  (cytosol)

25. CDP-diacylglycerol synthetase (n-C14:0), EC 2.7.7.41
   CTP + H+ + 1,2-ditetradecanoyl-sn-glycerol 3-phosphate → CDP-1,2-ditetradecanoylglycerol + Diphosphate  (cytosol)
   Genes: k141_59_14

26. Phosphatidylglycerol synthase (n-C14:0)
   CDP-1,2-ditetradecanoylglycerol + Glycerol 3-phosphate → CMP + H+ + Phosphatidylglycerophosphate (ditetradecanoyl, n-C14:0)  (cytosol)
   Genes: k141_52_52 or k141_58_6

27. Diacylglycerol kinase (n-C14:1)
   1,2-Diacyl-sn-glycerol (ditetradec-7-enoyl, n-C14:1) + ATP → ADP + H+ + 1,2-ditetradec-7-enoyl-sn-glycerol 3-phosphate  (cytosol)

28. CDP-diacylglycerol synthetase (n-C14:1), EC 2.7.7.41
   CTP + H+ + 1,2-ditetradec-7-enoyl-sn-glycerol 3-phosphate → CDP-1,2-ditetradec-7-enoylglycerol + Diphosphate  (cytosol)
   Genes: k141_59_14

29. Phosphatidylglycerol synthase (n-C14:1)
   CDP-1,2-ditetradec-7-enoylglycerol + Glycerol 3-phosphate → CMP + H+ + Phosphatidylglycerophosphate (ditetradec-7-enoyl, n-C14:1)  (cytosol)
   Genes: k141_52_52 or k141_58_6

30. Diacylglycerol kinase (n-C16:0), EC 2.7.1.107
   1,2-Diacyl-sn-glycerol (dihexadecanoyl, n-C16:0) + ATP → ADP + H+ + 1,2-dihexadecanoyl-sn-glycerol 3-phosphate  (cytosol)
   Genes: k141_126_45

31. CDP-diacylglycerol synthetase (n-C16:0), EC 2.7.7.41
   CTP + H+ + 1,2-dihexadecanoyl-sn-glycerol 3-phosphate → CDP-1,2-dihexadecanoylglycerol + Diphosphate  (cytosol)
   Genes: k141_59_14

32. CDPPT160
   CDP-1,2-dihexadecanoylglycerol + Myo-Inositol → CMP + H+ + Phosphatidyl 1D myo inositol  (cytosol)

33. Phosphatidylglycerol synthase (n-C16:0), EC 2.7.8.5
   CDP-1,2-dihexadecanoylglycerol + Glycerol 3-phosphate → CMP + H+ + Phosphatidylglycerophosphate (dihexadecanoyl, n-C16:0)  (cytosol)
   Genes: k141_52_52 or k141_58_6

34. Diacylglycerol kinase (n-C16:1)
   1,2-Diacyl-sn-glycerol (dihexadec-9-enoyl, n-C16:1) + ATP → ADP + H+ + 1,2-dihexadec-9-enoyl-sn-glycerol 3-phosphate  (cytosol)

35. CDP-diacylglycerol synthetase (n-C16:1), EC 2.7.7.41
   CTP + H+ + 1,2-dihexadec-9-enoyl-sn-glycerol 3-phosphate → CDP-1,2-dihexadec-9-enoylglycerol + Diphosphate  (cytosol)
   Genes: k141_59_14

36. Phosphatidylglycerol synthase (n-C16:1), EC 2.7.8.5
   CDP-1,2-dihexadec-9-enoylglycerol + Glycerol 3-phosphate → CMP + H+ + Phosphatidylglycerophosphate (dihexadec-9-enoyl, n-C16:1)  (cytosol)
   Genes: k141_52_52 or k141_58_6

37. Diacylglycerol kinase (n-C18:0)
   1,2-Diacyl-sn-glycerol (dioctadecanoyl, n-C18:0) + ATP → ADP + H+ + 1,2-dioctadecanoyl-sn-glycerol 3-phosphate  (cytosol)

38. CDP-diacylglycerol synthetase (n-C18:0), EC 2.7.7.41
   CTP + H+ + 1,2-dioctadecanoyl-sn-glycerol 3-phosphate → CDP-1,2-dioctadecanoylglycerol + Diphosphate  (cytosol)
   Genes: k141_59_14

39. Phosphatidylglycerol synthase (n-C18:0), EC 2.7.8.5
   CDP-1,2-dioctadecanoylglycerol + Glycerol 3-phosphate → CMP + H+ + Phosphatidylglycerophosphate (dioctadecanoyl, n-C18:0)  (cytosol)
   Genes: k141_52_52 or k141_58_6

40. Diacylglycerol kinase (n-C18:1)
   1,2-Diacyl-sn-glycerol (dioctadec-11-enoyl, n-C18:1) + ATP → ADP + H+ + 1,2-dioctadec-11-enoyl-sn-glycerol 3-phosphate  (cytosol)

41. CDP-diacylglycerol synthetase (n-C18:1), EC 2.7.7.41
   CTP + H+ + 1,2-dioctadec-11-enoyl-sn-glycerol 3-phosphate → CDP-1,2-dioctadec-11-enoylglycerol + Diphosphate  (cytosol)
   Genes: k141_59_14

42. Phosphatidylglycerol synthase (n-C18:1), EC 2.7.8.5
   CDP-1,2-dioctadec-11-enoylglycerol + Glycerol 3-phosphate → CMP + H+ + Phosphatidylglycerophosphate (dioctadec-11-enoyl, n-C18:1)  (cytosol)
   Genes: k141_52_52 or k141_58_6

43. Glycerol 3 phosphate dehydrogenase  NAD, EC 1.1.1.8, 1.1.1.94
   Dihydroxyacetone phosphate + H+ + NADH ⇌ Glycerol 3-phosphate + NAD+  (cytosol)
   Genes: k141_95_72

44. Glycerol-3-phosphate acyltransferase (C12:0), EC 2.3.1.15
   Dodecanoyl-ACP (n-C12:0ACP) + Glycerol 3-phosphate → 1-dodecanoyl-sn-glycerol 3-phosphate + Acyl carrier protein  (cytosol)

45. 1-tetradecanoyl-sn-glycerol 3-phosphate O-acyltransferase (n-C12:0), EC 2.3.1.51
   1-dodecanoyl-sn-glycerol 3-phosphate + Dodecanoyl-ACP (n-C12:0ACP) → Acyl carrier protein + 1,2-didodecanoyl-sn-glycerol 3-phosphate  (cytosol)
   Genes: k141_47_3

46. CDP-diacylglycerol synthetase (n-C12:0), EC 2.7.7.41
   CTP + H+ + 1,2-didodecanoyl-sn-glycerol 3-phosphate → CDP-1,2-didodecanoylglycerol + Diphosphate  (cytosol)
   Genes: k141_59_14

47. Phosphatidylglycerol synthase (n-C12:0), EC 2.7.8.5
   CDP-1,2-didodecanoylglycerol + Glycerol 3-phosphate → CMP + H+ + Phosphatidylglycerophosphate (didodecanoyl, n-C12:0)  (cytosol)
   Genes: k141_52_52 or k141_58_6

48. Glycerol-3-phosphate acyltransferase (C14:1), EC 2.3.1.15
   Glycerol 3-phosphate + Cis-tetradec-7-enoyl-[acyl-carrier protein] (n-C14:1) → 1-tetradec-7-enoyl-sn-glycerol 3-phosphate + Acyl carrier protein  (cytosol)

49. 1-tetradec-7-enoyl-sn-glycerol 3-phosphate O-acyltransferase (n-C14:1), EC 2.3.1.51
   1-tetradec-7-enoyl-sn-glycerol 3-phosphate + Cis-tetradec-7-enoyl-[acyl-carrier protein] (n-C14:1) → Acyl carrier protein + 1,2-ditetradec-7-enoyl-sn-glycerol 3-phosphate  (cytosol)
   Genes: k141_47_3

50. Glycerol-3-phosphate acyltransferase (C16:1), EC 2.3.1.15
   Glycerol 3-phosphate + Cis-hexadec-9-enoyl-[acyl-carrier protein] (n-C16:1) → 1-hexadec-9-enoyl-sn-glycerol 3-phosphate + Acyl carrier protein  (cytosol)

51. 1-hexadec-7-enoyl-sn-glycerol 3-phosphate O-acyltransferase (n-C16:1), EC 2.3.1.51
   1-hexadec-9-enoyl-sn-glycerol 3-phosphate + Cis-hexadec-9-enoyl-[acyl-carrier protein] (n-C16:1) → Acyl carrier protein + 1,2-dihexadec-9-enoyl-sn-glycerol 3-phosphate  (cytosol)
   Genes: k141_47_3

52. Glycerophosphodiester phosphodiesterase (Glycerophosphocholine), EC 3.1.4.2, 3.1.4.46
   Sn-Glycero-3-phosphocholine + H2O → Choline + Glycerol 3-phosphate + H+  (cytosol)
   Genes: k141_21_39

53. Glycerophosphodiester phosphodiesterase (Glycerophosphoethanolamine), EC 3.1.4.2, 3.1.4.46
   Sn-Glycero-3-phosphoethanolamine + H2O → Ethanolamine + Glycerol 3-phosphate + H+  (cytosol)
   Genes: k141_21_39

54. Glycerophosphodiester phosphodiesterase (Glycerophosphoserine), EC 3.1.4.46
   Glycerophosphoserine + H2O → Glycerol 3-phosphate + H+ + L-Serine  (cytosol)
   Genes: k141_21_39

55. Glycerophosphodiester phosphodiesterase (Glycerophosphoinositol), EC 3.1.4.44
   Sn-Glycero-3-phospho-1-inositol + H2O → Glycerol 3-phosphate + H+ + Myo-Inositol  (cytosol)
   Genes: k141_21_39

56. Lysophospholipase L2 (2-acylglycerophosphoglycerol, n-C14:1)
   2-Acyl-sn-glycero-3-phosphoglycerol (n-C14:1) + H2O → Glycerophosphoglycerol + H+ + Tetradecenoate (n-C14:1)  (cytosol)

57. Glycerophosphodiester phosphodiesterase (Glycerophosphoglycerol), EC 3.1.4.46
   Glycerophosphoglycerol + H2O → Glycerol 3-phosphate + Glycerol + H+  (cytosol)
   Genes: k141_21_39

58. Lysophospholipase L2 (2-acylglycerophosphoglycerol, n-C16:1)
   2-Acyl-sn-glycero-3-phosphoglycerol (n-C16:1) + H2O → Glycerophosphoglycerol + H+ + Hexadecenoate (n-C16:1)  (cytosol)

59. Phosphatidate phosphatase (periplasmic, n-C14:1)
   H2O + 1,2-ditetradec-7-enoyl-sn-glycerol 3-phosphate → 1,2-Diacyl-sn-glycerol (ditetradec-7-enoyl, n-C14:1) + Phosphate  (periplasm)

60. Phosphatidate phosphatase (periplasmic, n-C16:0), EC 3.1.3.4
   H2O + 1,2-dihexadecanoyl-sn-glycerol 3-phosphate → 1,2-Diacyl-sn-glycerol (dihexadecanoyl, n-C16:0) + Phosphate  (periplasm)

61. Phosphatidate phosphatase (periplasmic, n-C16:1)
   H2O + 1,2-dihexadec-9-enoyl-sn-glycerol 3-phosphate → 1,2-Diacyl-sn-glycerol (dihexadec-9-enoyl, n-C16:1) + Phosphate  (periplasm)

62. Phosphatidylglycerol phosphate phosphatase (periplasm, n-C14:0), EC 3.1.3.27
   H2O + Phosphatidylglycerophosphate (didodecanoyl, n-C12:0) → Phosphatidylglycerol (didodecanoyl, n-C12:0) + Phosphate  (periplasm)

63. Phospholipase A1 (phosphatidylglycerol, n-C12:0) (periplasm)
   H2O + Phosphatidylglycerol (didodecanoyl, n-C12:0) → 2-Acyl-sn-glycero-3-phosphoglycerol (n-C12:0) + Dodecanoate (n-C12:0) + H+  (periplasm)

64. Phospholipase A2 (phosphatidylglycerol, n-C12:0) (periplasm)
   H2O + Phosphatidylglycerol (didodecanoyl, n-C12:0) → 1-Acyl-sn-glycero-3-phosphoglycerol (n-C12:0) + Dodecanoate (n-C12:0) + H+  (periplasm)

65. Lysophospholipase L1 (2-acylglycerophosphoglycerol, n-C12:0) (periplasm)
   1-Acyl-sn-glycero-3-phosphoglycerol (n-C12:0) + H2O → Dodecanoate (n-C12:0) + Glycerophosphoglycerol + H+  (periplasm)

66. Phosphatidylglycerol phosphate phosphatase (periplasm, n-C14:0)
   H2O + Phosphatidylglycerophosphate (ditetradecanoyl, n-C14:0) → Phosphatidylglycerol (ditetradecanoyl, n-C14:0) + Phosphate  (periplasm)

67. Cardiolipin synthase (periplasmic, n-C14:0)
   2 Phosphatidylglycerol (ditetradecanoyl, n-C14:0) ⇌ Cardiolipin (tetratetradecanoyl, n-C14:0) + Glycerol  (periplasm)

68. Cardiolipin hydrolase (periplasm, n-C14:0)
   Cardiolipin (tetratetradecanoyl, n-C14:0) + H2O → H+ + 1,2-ditetradecanoyl-sn-glycerol 3-phosphate + Phosphatidylglycerol (ditetradecanoyl, n-C14:0)  (periplasm)

69. Phosphatidate phosphatase (periplasmic, n-C14:0)
   H2O + 1,2-ditetradecanoyl-sn-glycerol 3-phosphate → 1,2-Diacyl-sn-glycerol (ditetradecanoyl, n-C14:0) + Phosphate  (periplasm)

70. Phospholipase A1 (phosphatidylglycerol, n-C14:0) (periplasm)
   H2O + Phosphatidylglycerol (ditetradecanoyl, n-C14:0) → 2-Acyl-sn-glycero-3-phosphoglycerol (n-C14:0) + H+ + Tetradecanoate (n-C14:0)  (periplasm)

71. Cardiolipin synthase (periplasmic, n-C18:0)
   2 Phosphatidylglycerol (dioctadecanoyl, n-C18:0) ⇌ Cardiolipin (tetraoctadecanoyl, n-C18:0) + Glycerol  (periplasm)

72. Cardiolipin hydrolase (periplasm, n-C18:0)
   Cardiolipin (tetraoctadecanoyl, n-C18:0) + H2O → H+ + 1,2-dioctadecanoyl-sn-glycerol 3-phosphate + Phosphatidylglycerol (dioctadecanoyl, n-C18:0)  (periplasm)

73. Phosphatidate phosphatase (periplasmic, n-C18:0)
   H2O + 1,2-dioctadecanoyl-sn-glycerol 3-phosphate → 1,2-Diacyl-sn-glycerol (dioctadecanoyl, n-C18:0) + Phosphate  (periplasm)

74. Phospholipase A1 (phosphatidylglycerol, n-C18:0) (periplasm)
   H2O + Phosphatidylglycerol (dioctadecanoyl, n-C18:0) → 2-Acyl-sn-glycero-3-phosphoglycerol (n-C18:0) + H+ + Octadecanoate (n-C18:0)  (periplasm)

75. Cardiolipin synthase (periplasmic, n-C18:1)
   2 Phosphatidylglycerol (dioctadec-11-enoyl, n-C18:1) ⇌ Cardiolipin (tetraoctadec-11-enoyl, n-C18:1) + Glycerol  (periplasm)

76. Cardiolipin hydrolase (periplasm, n-C18:1)
   Cardiolipin (tetraoctadec-11-enoyl, n-C18:1) + H2O → H+ + 1,2-dioctadec-11-enoyl-sn-glycerol 3-phosphate + Phosphatidylglycerol (dioctadec-11-enoyl, n-C18:1)  (periplasm)

77. Phosphatidate phosphatase (periplasmic, n-C18:1)
   H2O + 1,2-dioctadec-11-enoyl-sn-glycerol 3-phosphate → 1,2-Diacyl-sn-glycerol (dioctadec-11-enoyl, n-C18:1) + Phosphate  (periplasm)

78. Phospholipase A1 (phosphatidylglycerol, n-C18:1) (periplasm)
   H2O + Phosphatidylglycerol (dioctadec-11-enoyl, n-C18:1) → 2-Acyl-sn-glycero-3-phosphoglycerol (n-C18:1) + H+ + Octadecenoate (n-C18:1)  (periplasm)

79. Phosphatidylglycerol phosphate phosphatase (periplasm, n-C14:1)
   H2O + Phosphatidylglycerophosphate (ditetradec-7-enoyl, n-C14:1) → Phosphatidylglycerol (ditetradec-7-enoyl, n-C14:1) + Phosphate  (periplasm)

80. Phospholipase A1 (phosphatidylglycerol, n-C14:1) (periplasm)
   H2O + Phosphatidylglycerol (ditetradec-7-enoyl, n-C14:1) → 2-Acyl-sn-glycero-3-phosphoglycerol (n-C14:1) + H+ + Tetradecenoate (n-C14:1)  (periplasm)

81. Phosphatidylglycerol phosphate phosphatase (periplasm, n-C16:0), EC 3.1.3.27
   H2O + Phosphatidylglycerophosphate (dihexadecanoyl, n-C16:0) → Phosphatidylglycerol (dihexadecanoyl, n-C16:0) + Phosphate  (periplasm)

82. Phospholipase A1 (phosphatidylglycerol, n-C16:0) (periplasm)
   H2O + Phosphatidylglycerol (dihexadecanoyl, n-C16:0) → 2-Acyl-sn-glycero-3-phosphoglycerol (n-C16:0) + H+ + Hexadecanoate (n-C16:0)  (periplasm)

83. Phosphatidylglycerol phosphate phosphatase (periplasm, n-C16:1), EC 3.1.3.27
   H2O + Phosphatidylglycerophosphate (dihexadec-9-enoyl, n-C16:1) → Phosphatidylglycerol (dihexadec-9-enoyl, n-C16:1) + Phosphate  (periplasm)

84. Phospholipase A1 (phosphatidylglycerol, n-C16:1) (periplasm)
   H2O + Phosphatidylglycerol (dihexadec-9-enoyl, n-C16:1) → 2-Acyl-sn-glycero-3-phosphoglycerol (n-C16:1) + H+ + Hexadecenoate (n-C16:1)  (periplasm)

85. Phosphatidylglycerol phosphate phosphatase (periplasm, n-C18:0), EC 3.1.3.27
   H2O + Phosphatidylglycerophosphate (dioctadecanoyl, n-C18:0) → Phosphatidylglycerol (dioctadecanoyl, n-C18:0) + Phosphate  (periplasm)

86. Phosphatidylglycerol phosphate phosphatase (periplasm, n-C18:1), EC 3.1.3.27
   H2O + Phosphatidylglycerophosphate (dioctadec-11-enoyl, n-C18:1) → Phosphatidylglycerol (dioctadec-11-enoyl, n-C18:1) + Phosphate  (periplasm)

87. Phospholipase A1 (phosphatidylethanolamine, n-C12:0) (periplasm)
   H2O + Phosphatidylethanolamine (didodecanoyl, n-C12:0) → 2-Acyl-sn-glycero-3-phosphoethanolamine (n-C12:0) + Dodecanoate (n-C12:0) + H+  (periplasm)

88. Phospholipase A1 (phosphatidylethanolamine, n-C14:0) (periplasm)
   H2O + Phosphatidylethanolamine (ditetradecanoyl, n-C14:0) → 2-Acyl-sn-glycero-3-phosphoethanolamine (n-C14:0) + H+ + Tetradecanoate (n-C14:0)  (periplasm)

89. Phospholipase A1 (phosphatidylethanolamine, n-C14:1) (periplasm)
   H2O + Phosphatidylethanolamine (ditetradec-7-enoyl, n-C14:1) → 2-Acyl-sn-glycero-3-phosphoethanolamine (n-C14:1) + H+ + Tetradecenoate (n-C14:1)  (periplasm)

90. Phospholipase A1 (phosphatidylethanolamine, n-C16:0) (periplasm), EC 3.1.1.32
   H2O + Phosphatidylethanolamine (dihexadecanoyl, n-C16:0) → 2-Acyl-sn-glycero-3-phosphoethanolamine (n-C16:0) + H+ + Hexadecanoate (n-C16:0)  (periplasm)

91. Phospholipase A1 (phosphatidylethanolamine, n-C16:1) (periplasm)
   H2O + Phosphatidylethanolamine (dihexadec-9enoyl, n-C16:1) → 2-Acyl-sn-glycero-3-phosphoethanolamine (n-C16:1) + H+ + Hexadecenoate (n-C16:1)  (periplasm)

92. Phospholipase A1 (phosphatidylethanolamine, n-C18:0) (periplasm), EC 3.1.1.32
   H2O + Phosphatidylethanolamine (dioctadecanoyl, n-C18:0) → 2-Acyl-sn-glycero-3-phosphoethanolamine (n-C18:0) + H+ + Octadecanoate (n-C18:0)  (periplasm)

93. Phospholipase A1 (phosphatidylethanolamine, n-C18:1) (periplasm)
   H2O + Phosphatidylethanolamine (dioctadec-11-enoyl, n-C18:1) → 2-Acyl-sn-glycero-3-phosphoethanolamine (n-C18:1) + H+ + Octadecenoate (n-C18:1)  (periplasm)

94. Phospholipase A2 (phosphatidate, n-C12:0) (periplasm), EC 3.1.1.4
   H2O + 1,2-didodecanoyl-sn-glycerol 3-phosphate → 1-dodecanoyl-sn-glycerol 3-phosphate + Dodecanoate (n-C12:0) + H+  (periplasm)

95. Lysophospholipase L1 (2-acylglycerophosphotidate, n-C12:0) (periplasm), EC 3.1.1.5
   1-dodecanoyl-sn-glycerol 3-phosphate + H2O → Dodecanoate (n-C12:0) + Glycerol 3-phosphate + H+  (periplasm)

Genes: k141_115_13, k141_47_3, k141_35_20, k141_4_38, k141_126_45, k141_59_14, k141_95_72, k141_21_39, k141_52_52, k141_58_6

Subsystem: Glycerophospholipid metabolism